Fatty Acid Degradation in Ethanoligenens harbinense
Subsystem of 253239.0 (lanl/friendlyNets), a genome-scale metabolic model of Ethanoligenens harbinense. It holds 9 reactions and 2 genes.
The model file names no subsystems; reactions are grouped by the subsystem or pathway that their identifiers have in BiGG, VMH, KEGG or MetaCyc, so a group may be only a fragment of its pathway.

1. Octanoyl-CoA:oxygen 2-oxidoreductase (rxn02679_c0), EC 1.3.3.6, 1.3.99.-, 1.3.99.13
   FAD + Octanoyl-CoA + H+ <=> FADH2 + (2E)-Octenoyl-CoA  (cytosol)
   Genes: WP_013484228.1

2. (S)-3-Hydroxybutanoyl-CoA:NAD+ oxidoreductase (rxn01451_c0), EC 1.1.1.211, 1.1.1.35
   (S)-3-Hydroxybutyryl-CoA + NAD <=> Acetoacetyl-CoA + NADH + H+  (cytosol)
   Genes: WP_013484227.1

3. Lauroyl-CoA:(acceptor) 2,3-oxidoreductase (rxn02720_c0), EC 1.3.3.6, 1.3.99.-, 1.3.99.13
   Lauroyl-CoA + FAD + H+ <=> (2E)-Dodecenoyl-CoA + FADH2  (cytosol)
   Genes: WP_013484228.1

4. Decanoyl-CoA:(acceptor) 2,3-oxidoreductase (rxn03253_c0), EC 1.3.3.6, 1.3.99.-, 1.3.99.13
   Decanoyl-CoA + FAD + H+ <=> (2E)-Decenoyl-CoA + FADH2  (cytosol)
   Genes: WP_013484228.1

5. Glutaryl-CoA:(acceptor) 2,3-oxidoreductase (decarboxylating) (rxn01802_c0), EC 1.3.99.7
   Glutaryl-CoA + FAD + H+ => Crotonyl-CoA + CO2 + FADH2  (cytosol)
   Genes: WP_013484228.1

6. Butanoyl-CoA:oxygen 2-oxidoreductase (rxn00872_c0), EC 1.3.3.6, 1.3.8.1, 1.3.99.-
   Crotonyl-CoA + FADH2 => Butyryl-CoA + FAD + H+  (cytosol)
   Genes: WP_013484228.1

7. Tetradecanoyl-CoA:(acceptor) 2,3-oxidoreductase (rxn02803_c0), EC 1.3.3.6, 1.3.99.-, 1.3.99.13
   Myristoyl-CoA + FAD + H+ <=> (2E)-Tetradecenoyl-CoA + FADH2  (cytosol)
   Genes: WP_013484228.1

8. Palmitoyl-CoA:oxygen 2-oxidoreductase (rxn00946_c0), EC 1.3.3.6, 1.3.8.9, 1.3.99.-
   Palmitoyl-CoA + FAD + H+ <=> (2E)-Hexadecenoyl-CoA + FADH2  (cytosol)
   Genes: WP_013484228.1

9. Hexanoyl-CoA:(acceptor) 2,3-oxidoreductase (rxn03251_c0), EC 1.3.3.6, 1.3.8.1, 1.3.99.-
   Hexanoyl-CoA + FAD + H+ <=> (2E)-Hexenoyl-CoA + FADH2  (cytosol)
   Genes: WP_013484228.1

Genes: WP_013484228.1, WP_013484227.1